One subsystem of AGORA2 Carnobacterium maltaromaticum DSM 20342, a genome-scale metabolic model of Carnobacterium maltaromaticum DSM 20342, version 2.01: 9 reactions and 8 genes.

reaction | equation | compartment | EC | gene rule | PMID
Acetyl Coenzyme A C-Acetyltransferase | 2 Acetyl-CoA <=> Acetoacetyl-CoA + CoA | cytosol | 2.3.1.9 | BR77_RS12925 or BR77_RS12925 | -
anthranilate synthase | chorismate + L-glutamine => anthranilate + L-glutamate + H+ + Pyruvate | cytosol | 4.1.3.27 | BR77_RS02820 and BR77_RS02825 | -
anthranilate phosphoribosyltransferase | anthranilate + 5-Phospho-alpha-D-ribose 1-diphosphate => Diphosphate + N-(5-Phospho-D-ribosyl)anthranilate | cytosol | 2.4.2.18 | BR77_RS02830 | -
phosphoribosylanthranilate isomerase | N-(5-Phospho-D-ribosyl)anthranilate <=> 1-(2-Carboxyphenylamino)-1-deoxy-D-ribulose 5-phosphate | cytosol | 5.3.1.24 | BR77_RS02840 | -
indole-3-glycerol-phosphate synthase | 1-(2-Carboxyphenylamino)-1-deoxy-D-ribulose 5-phosphate + H+ => C-(3-Indolyl)-glycerol 3-phosphate + CO2 + H2O | cytosol | 4.1.1.48 | BR77_RS02835 | -
tryptophan synthase (indoleglycerol phosphate) | C-(3-Indolyl)-glycerol 3-phosphate + L-serine => Glyceraldehyde 3-phosphate + H2O + L-tryptophan | cytosol | 4.2.1.20 | BR77_RS02850 and BR77_RS02845 | -
(1S,2R)-1-C-(indol-3-yl)glycerol 3-phosphate | C-(3-Indolyl)-glycerol 3-phosphate <=> Glyceraldehyde 3-phosphate + Indole | cytosol | 4.2.1.20 | BR77_RS02845 and BR77_RS02850 | -
tryptophan synthase (indole) | Indole + L-serine => H2O + L-tryptophan | cytosol | 4.2.1.122, 4.2.1.20 | BR77_RS02845 and BR77_RS02850 | -
anthranilate synthase 2 | chorismate + Ammonium => anthranilate + H2O + H+ + Pyruvate | cytosol | 4.1.3.27 | BR77_RS02820 and BR77_RS02825 | -

Genes: BR77_RS12925, BR77_RS02830, BR77_RS02820, BR77_RS02825, BR77_RS02835, BR77_RS02840, BR77_RS02850, BR77_RS02845

Subsystem: Tryptophan metabolism